Fatty acid biosynthesis: Long chain omega-3 synthesis in Pseudomonas aeruginosa PAO1
Subsystem of reference_database_1000 (csiro/PLUM), a genome-scale metabolic model of Pseudomonas aeruginosa PAO1. It holds 5 reactions.
The model file names no subsystems; reactions are grouped by the subsystem or pathway that their identifiers have in BiGG, VMH, KEGG or MetaCyc, so a group may be only a fragment of its pathway.

1. Delta-6 desaturase (22:6(4Z,7Z,10Z,13Z,16Z,19Z)/18:4(6Z,9Z,12Z,15Z))(PC sn-2) (PCD6DS_DHA_STA_sn2_c)
   2 Ferricytochrome b5 + Phosphatidylcholine(22:6(4Z,7Z,10Z,13Z,16Z,19Z)/18:3(9Z,12Z,15Z)) + 2 NADH + O2 → 2 Ferrocytochrome b5 + Phosphatidylcholine(22:6(4Z,7Z,10Z,13Z,16Z,19Z)/18:4(6Z,9Z,12Z,15Z)) + 2 H2O + 2 NAD+  (cytosol)

2. Omega-6 desaturase (18:2(9Z,12Z)/18:0) (PC sn-1) (PCD12DS_LNA_STC_sn1_c)
   Phosphatidylcholine(18:1(9Z)/18:0) + 2 Ferricytochrome b5 + 2 NADH + O2 → Phosphatidylcholine(18:2(9Z,12Z)/18:0) + 2 Ferrocytochrome b5 + 2 H2O + 2 NAD+  (cytosol)

3. Omega-3 desaturase (14:0/20:5(5Z,8Z,11Z,14Z,17Z))(PC sn-2) (PCW3DS_MYRS_EPA_sn2_c)
   Phosphatidylcholine(14:0/20:4(5Z,8Z,11Z,14Z)) + 2 Ferricytochrome b5 + 2 NADH + O2 → Phosphatidylcholine(14:0/20:5(5Z,8Z,11Z,14Z,17Z)) + 2 Ferrocytochrome b5 + 2 H2O + 2 NAD+  (cytosol)

4. Omega-6 desaturase (18:1(9Z)/18:2(9Z,12Z)) (PC sn-2) (PCD12DS_OLE_LNA_sn2_c)
   Phosphatidylcholine(18:1(9Z)/18:1(9Z)) + 2 Ferricytochrome b5 + 2 NADH + O2 → Phosphatidylcholine(18:1(9Z)/18:2(9Z,12Z)) + 2 Ferrocytochrome b5 + 2 H2O + 2 NAD+  (cytosol)

5. Delta-6 desaturase (18:2(9Z,12Z)/18:3(6Z,9Z,12Z))(PC sn-2) (PCD6DS_LNA_GLNA_sn2_c)
   2 Ferricytochrome b5 + 2 NADH + O2 + Phosphatidylcholine(18:2(9Z,12Z)/18:2(9Z,12Z)) → Phosphatidylcholine(18:2(9Z,12Z)/18:3(6Z,9Z,12Z)) + 2 Ferrocytochrome b5 + 2 H2O + 2 NAD+  (cytosol)